A KEGG organism pathway
Organism: Bacillus sp. WP8 (Prokaryotes > Bacteria > Bacilli > Bacillus)
The steps and any description are KEGG's general ones. This genome's genes are matched to them by orthology.

Reaction sequence 1:
1) beta-D-Glucose 6-phosphate => D-Glucono-1,5-lactone 6-phosphate. beta-D-Glucose 6-phosphate + NADP+ <=> D-Glucono-1,5-lactone 6-phosphate + NADPH + H+ (R02736, EC 1.1.1.363, 1.1.1.49). Catalysed by glucose-6-phosphate 1-dehydrogenase: QR42_10705. Alternatively: beta-D-Glucose 6-phosphate + NAD+ <=> D-Glucono-1,5-lactone 6-phosphate + NADH + H+ (R10907, EC 1.1.1.363, 1.1.1.388). Catalysed by glucose-6-phosphate 1-dehydrogenase: QR42_10705; NAD+ dependent glucose-6-phosphate dehydrogenase: QR42_13450.
2) D-Glucono-1,5-lactone 6-phosphate => 6-Phospho-D-gluconate. D-Glucono-1,5-lactone 6-phosphate + H2O <=> 6-Phospho-D-gluconate (R02035, EC 3.1.1.31). Catalysed by 6-phosphogluconolactonase: QR42_12515.
3) 6-Phospho-D-gluconate => D-Ribulose 5-phosphate. 6-Phospho-D-gluconate + NADP+ <=> D-Ribulose 5-phosphate + CO2 + NADPH + H+ (R01528, EC 1.1.1.44). Catalysed by 6-phosphogluconate dehydrogenase: QR42_10745. Alternatively: 6-Phospho-D-gluconate + NAD+ <=> D-Ribulose 5-phosphate + CO2 + NADH + H+ (R10221, EC 1.1.1.343). Catalysed by 6-phosphogluconate dehydrogenase: QR42_10745.
4) D-Ribulose 5-phosphate <=> D-Xylulose 5-phosphate (R01529, EC 5.1.3.1). Catalysed by ribulose-phosphate 3-epimerase: QR42_07550.
5) From the product of step 3: D-Ribulose 5-phosphate <=> D-Ribose 5-phosphate. D-Ribose 5-phosphate <=> D-Ribulose 5-phosphate (R01056, EC 5.3.1.6). Catalysed by ribose 5-phosphate isomerase B: QR42_16750.
6) D-Ribose 5-phosphate + D-Xylulose 5-phosphate <=> Sedoheptulose 7-phosphate + D-Glyceraldehyde 3-phosphate. Sedoheptulose 7-phosphate + D-Glyceraldehyde 3-phosphate <=> D-Ribose 5-phosphate + D-Xylulose 5-phosphate (R01641, EC 2.2.1.1). Catalysed by transketolase: QR42_08640.
7) Sedoheptulose 7-phosphate + D-Glyceraldehyde 3-phosphate <=> D-Erythrose 4-phosphate + D-Fructose 6-phosphate (R08575, EC 2.2.1.2). Catalysed by transaldolase: QR42_16835.
8) D-Erythrose 4-phosphate + D-Xylulose 5-phosphate <=> D-Fructose 6-phosphate + D-Glyceraldehyde 3-phosphate. D-Fructose 6-phosphate + D-Glyceraldehyde 3-phosphate <=> D-Erythrose 4-phosphate + D-Xylulose 5-phosphate (R01067, EC 2.2.1.1). Catalysed by transketolase: QR42_08640.
9) D-Fructose 6-phosphate <=> alpha-D-Glucose 6-phosphate. alpha-D-Glucose 6-phosphate <=> D-Fructose 6-phosphate (R13199, EC 5.3.1.9). Catalysed by glucose-6-phosphate isomerase: QR42_14225.
10) alpha-D-Glucose 6-phosphate <=> beta-D-Glucose 6-phosphate (R02739, EC 5.3.1.9). Catalysed by glucose-6-phosphate isomerase: QR42_14225.

Reaction sequence 2:
1) alpha-D-Glucose => alpha-D-Glucose 6-phosphate. ATP + alpha-D-Glucose <=> ADP + alpha-D-Glucose 6-phosphate (R01786, EC 2.7.1.2). Catalysed by glucokinase: QR42_11195.
2) alpha-D-Glucose 6-phosphate <=> D-Fructose 6-phosphate. Reaction R13199 (QR42_14225), as in step 9 of reaction sequence 1.
3) D-Fructose 6-phosphate => D-Fructose 1,6-bisphosphate. ATP + D-Fructose 6-phosphate <=> ADP + D-Fructose 1,6-bisphosphate (R00756, EC 2.7.1.11). Catalysed by 6-phosphofructokinase 1: QR42_12920.
4) D-Fructose 1,6-bisphosphate <=> Glycerone phosphate + D-Glyceraldehyde 3-phosphate (R01068, EC 4.1.2.13). Catalysed by fructose-bisphosphate aldolase, class II: QR42_16840.
5) Glycerone phosphate <=> D-Glyceraldehyde 3-phosphate. D-Glyceraldehyde 3-phosphate <=> Glycerone phosphate (R01015, EC 5.3.1.1). Catalysed by triosephosphate isomerase (TIM): tpiA (QR42_15395).
6) D-Glyceraldehyde 3-phosphate <=> 3-Phospho-D-glyceroyl phosphate. D-Glyceraldehyde 3-phosphate + Orthophosphate + NAD+ <=> 3-Phospho-D-glyceroyl phosphate + NADH + H+ (R01061, EC 1.2.1.12, 1.2.1.59). Catalysed by glyceraldehyde 3-phosphate dehydrogenase (phosphorylating): QR42_15405; glyceraldehyde-3-phosphate dehydrogenase (NAD(P)+) (phosphorylating): QR42_12850. Alternatively: D-Glyceraldehyde 3-phosphate + Orthophosphate + NADP+ <=> 3-Phospho-D-glyceroyl phosphate + NADPH + H+ (R01063, EC 1.2.1.59). Catalysed by glyceraldehyde-3-phosphate dehydrogenase (NAD(P)+) (phosphorylating): QR42_12850.
7) 3-Phospho-D-glyceroyl phosphate <=> 3-Phospho-D-glycerate. ATP + 3-Phospho-D-glycerate <=> ADP + 3-Phospho-D-glyceroyl phosphate (R01512, EC 2.7.2.3). Catalysed by phosphoglycerate kinase: pgk (QR42_15400).
8) 3-Phospho-D-glycerate <=> 2-Phospho-D-glycerate. 2-Phospho-D-glycerate <=> 3-Phospho-D-glycerate (R01518, EC 5.4.2.11, 5.4.2.12). Catalysed by 2,3-bisphosphoglycerate-dependent phosphoglycerate mutase: QR42_04350; 2,3-bisphosphoglycerate-independent phosphoglycerate mutase: QR42_15390.
9) 2-Phospho-D-glycerate <=> Phosphoenolpyruvate. 2-Phospho-D-glycerate <=> Phosphoenolpyruvate + H2O (R00658, EC 4.2.1.11). Catalysed by enolase 1/2/3: eno (QR42_15385).
10) Phosphoenolpyruvate => Pyruvate. ATP + Pyruvate <=> ADP + Phosphoenolpyruvate (R00200, EC 2.7.1.40). Catalysed by pyruvate kinase: QR42_12915.

Reaction sequence 3:
1) Acetyl-CoA + Oxaloacetate <=> Citrate. Citrate + CoA <=> Acetyl-CoA + H2O + Oxaloacetate (R00351, EC 2.3.3.1, 2.3.3.5). Catalysed by citrate synthase: QR42_09405; 2-methylcitrate synthase: QR42_12895.
2) Citrate => Isocitrate. Citrate <=> cis-Aconitate + H2O (R01325, EC 4.2.1.3). Catalysed by aconitate hydratase A / 2-methylisocitrate dehydratase: QR42_08690. Then: Isocitrate <=> cis-Aconitate + H2O (R01900, EC 4.2.1.3). Catalysed by aconitate hydratase A / 2-methylisocitrate dehydratase: QR42_08690. Alternatively: Citrate <=> Isocitrate (R01324, EC 4.2.1.3). Catalysed by aconitate hydratase A / 2-methylisocitrate dehydratase: QR42_08690.
3) Isocitrate => 2-Oxoglutarate. Isocitrate + NADP+ <=> Oxalosuccinate + NADPH + H+ (R01899, EC 1.1.1.42). Catalysed by isocitrate dehydrogenase: QR42_12890. Then: Oxalosuccinate <=> 2-Oxoglutarate + CO2 (R00268, EC 1.1.1.42). Catalysed by isocitrate dehydrogenase: QR42_12890. Alternatively: Isocitrate + NADP+ <=> 2-Oxoglutarate + CO2 + NADPH + H+ (R00267, EC 1.1.1.42). Catalysed by isocitrate dehydrogenase: QR42_12890.
4) 2-Oxoglutarate + Enzyme N6-(lipoyl)lysine => [Dihydrolipoyllysine-residue succinyltransferase] S-succinyldihydrolipoyllysine. 2-Oxoglutarate + Thiamin diphosphate <=> 3-Carboxy-1-hydroxypropyl-ThPP + CO2 (R00621, EC 1.2.4.2). Catalysed by 2-oxoglutarate dehydrogenase E1 component: QR42_09475. Then: 3-Carboxy-1-hydroxypropyl-ThPP + Enzyme N6-(lipoyl)lysine <=> [Dihydrolipoyllysine-residue succinyltransferase] S-succinyldihydrolipoyllysine + Thiamin diphosphate (R03316, EC 1.2.4.2). Catalysed by 2-oxoglutarate dehydrogenase E1 component: QR42_09475. Alternatively: 2-Oxoglutarate + Enzyme N6-(lipoyl)lysine <=> [Dihydrolipoyllysine-residue succinyltransferase] S-succinyldihydrolipoyllysine + CO2 (R01700, EC 1.2.4.2). Catalysed by 2-oxoglutarate dehydrogenase E1 component: QR42_09475.
5) [Dihydrolipoyllysine-residue succinyltransferase] S-succinyldihydrolipoyllysine => Succinyl-CoA + Enzyme N6-(dihydrolipoyl)lysine. Succinyl-CoA + Enzyme N6-(dihydrolipoyl)lysine <=> CoA + [Dihydrolipoyllysine-residue succinyltransferase] S-succinyldihydrolipoyllysine (R02570, EC 2.3.1.61). Catalysed by 2-oxoglutarate dehydrogenase E2 component (dihydrolipoamide succinyltransferase): QR42_09470.
6) Enzyme N6-(dihydrolipoyl)lysine => Enzyme N6-(lipoyl)lysine. Enzyme N6-(dihydrolipoyl)lysine + NAD+ <=> Enzyme N6-(lipoyl)lysine + NADH + H+ (R07618, EC 1.8.1.4). Catalysed by dihydrolipoyl dehydrogenase: acoL (QR42_02685), QR42_05890, QR42_06085, QR42_06935, QR42_10845.
7) Succinyl-CoA <=> Succinate. ATP + Succinate + CoA <=> ADP + Orthophosphate + Succinyl-CoA (R00405, EC 6.2.1.5). Catalysed by succinyl-CoA synthetase alpha subunit: QR42_07700; succinyl-CoA synthetase beta subunit: sucC (QR42_07695).
8) Succinate <=> Fumarate. Quinone + Succinate <=> Hydroquinone + Fumarate (R02164, EC 1.3.5.1). Catalysed by succinate dehydrogenase flavoprotein subunit: sdhA (QR42_12630); succinate dehydrogenase iron-sulfur subunit: sdhB (QR42_12625); succinate dehydrogenase cytochrome b subunit: QR42_12635.
9) Fumarate <=> (S)-Malate. (S)-Malate <=> Fumarate + H2O (R01082, EC 4.2.1.2). Catalysed by fumarate hydratase, class II: QR42_14955.
10) (S)-Malate <=> Oxaloacetate. (S)-Malate + NAD+ <=> Oxaloacetate + NADH + H+ (R00342, EC 1.1.1.37). Catalysed by malate dehydrogenase: QR42_12885.

Reaction sequence 4 (genes listed for only part of it):
1) Oxaloacetate + Propanoyl-CoA <=> 2-Methylcitrate. 2-Methylcitrate + CoA <=> Propanoyl-CoA + Oxaloacetate + H2O (R00931, EC 2.3.3.5). Catalysed by 2-methylcitrate synthase: QR42_12895.
2) 2-Methylcitrate => 2-Methyl-trans-aconitate. Reaction R11263. No gene is listed for this step.
3) 2-Methyl-trans-aconitate => (Z)-But-2-ene-1,2,3-tricarboxylate. Reaction R11264. No gene is listed for this step.
  Alternative to steps 2-3: 2-Methylcitrate => (Z)-But-2-ene-1,2,3-tricarboxylate. 2-Methylcitrate <=> (Z)-But-2-ene-1,2,3-tricarboxylate + H2O (R04424, EC 4.2.1.79). Catalysed by 2-methylcitrate dehydratase: prpD (QR42_09400).
4) (Z)-But-2-ene-1,2,3-tricarboxylate <=> (2S,3R)-3-Hydroxybutane-1,2,3-tricarboxylate. (2S,3R)-3-Hydroxybutane-1,2,3-tricarboxylate <=> (Z)-But-2-ene-1,2,3-tricarboxylate + H2O (R04425, EC 4.2.1.99). Catalysed by aconitate hydratase A / 2-methylisocitrate dehydratase: QR42_08690.
5) (2S,3R)-3-Hydroxybutane-1,2,3-tricarboxylate <=> Succinate. (2S,3R)-3-Hydroxybutane-1,2,3-tricarboxylate <=> Pyruvate + Succinate (R00409, EC 4.1.3.30). Catalysed by methylisocitrate lyase: QR42_09395.
6) Succinate <=> Fumarate. Reaction R02164 (sdhA, sdhB, QR42_12635), as in step 8 of reaction sequence 3.
7) Fumarate <=> (S)-Malate. Reaction R01082 (QR42_14955), as in step 9 of reaction sequence 3.
8) (S)-Malate <=> Oxaloacetate. Reaction R00342 (QR42_12885), as in step 10 of reaction sequence 3.

Reaction sequence 5:
1) D-Ribulose 5-phosphate + Formaldehyde <=> D-arabino-Hex-3-ulose 6-phosphate (R05338, EC 4.1.2.43). Catalysed by 3-hexulose-6-phosphate synthase: QR42_11740.
2) D-arabino-Hex-3-ulose 6-phosphate <=> D-Fructose 6-phosphate (R05339, EC 5.3.1.27). Catalysed by 6-phospho-3-hexuloisomerase: QR42_11735.
3) D-Fructose 6-phosphate => D-Fructose 1,6-bisphosphate. Reaction R00756 (QR42_12920), as in step 3 of reaction sequence 2.
4) D-Fructose 1,6-bisphosphate <=> D-Glyceraldehyde 3-phosphate. Reaction R01068 (QR42_16840), as in step 4 of reaction sequence 2.

Reaction sequence 6:
1) Glycine + Lipoylprotein <=> [Protein]-S8-aminomethyldihydrolipoyllysine + CO2 (R03425, EC 1.4.4.2). Catalysed by glycine cleavage system P protein (glycine dehydrogenase) subunit 1: QR42_11060; glycine cleavage system P protein (glycine dehydrogenase) subunit 2: QR42_11055.
2) [Protein]-S8-aminomethyldihydrolipoyllysine + Tetrahydrofolate <=> Dihydrolipoylprotein + 5,10-Methylenetetrahydrofolate + Ammonia (R04125, EC 2.1.2.10). Catalysed by glycine cleavage system T protein (aminomethyltransferase): QR42_11065.
3) Dihydrolipoylprotein => Lipoylprotein. Dihydrolipoylprotein + NAD+ <=> Lipoylprotein + NADH + H+ (R03815, EC 1.8.1.4). Catalysed by dihydrolipoyl dehydrogenase: acoL, QR42_05890, QR42_06085, QR42_06935, QR42_10845.
4) From the substrate of step 2: Glycine + Tetrahydrofolate => Ammonia + 5,10-Methylenetetrahydrofolate. Glycine + Tetrahydrofolate + NAD+ <=> 5,10-Methylenetetrahydrofolate + Ammonia + CO2 + NADH + H+ (R01221, EC 1.4.1.27). Catalysed by glycine cleavage system P protein (glycine dehydrogenase) subunit 1: QR42_11060; glycine cleavage system P protein (glycine dehydrogenase) subunit 2: QR42_11055; dihydrolipoyl dehydrogenase: acoL, QR42_05890, QR42_06085, QR42_06935, QR42_10845; glycine cleavage system T protein (aminomethyltransferase): QR42_11065; glycine cleavage system H protein: QR42_14880.

Reaction sequence 7:
1) 3-Phospho-D-glycerate => 3-Phosphonooxypyruvate. 3-Phospho-D-glycerate + NAD+ <=> 3-Phosphonooxypyruvate + NADH + H+ (R01513, EC 1.1.1.95). Catalysed by D-3-phosphoglycerate dehydrogenase / 2-oxoglutarate reductase: QR42_10330.
2) 3-Phosphonooxypyruvate => O-Phospho-L-serine. O-Phospho-L-serine + 2-Oxoglutarate <=> 3-Phosphonooxypyruvate + L-Glutamate (R04173, EC 2.6.1.52). Catalysed by phosphoserine aminotransferase: QR42_04950.
3) O-Phospho-L-serine => L-Serine. O-Phospho-L-serine + H2O <=> L-Serine + Orthophosphate (R00582, EC 3.1.3.3). Catalysed by phosphoserine phosphatase: QR42_12800.

Reaction sequence 8:
1) L-Serine => O-Acetyl-L-serine. L-Serine + Acetyl-CoA <=> O-Acetyl-L-serine + CoA (R00586, EC 2.3.1.30). Catalysed by serine O-acetyltransferase: QR42_00615, QR42_05280.
2) O-Acetyl-L-serine + Hydrogen sulfide => L-Cysteine. O-Acetyl-L-serine + Hydrogen sulfide <=> L-Cysteine + Acetate (R00897, EC 2.5.1.47). Catalysed by cysteine synthase: QR42_00440, QR42_13330.

Reaction sequence 9:
1) Acetyl-CoA <=> Acetyl phosphate. Acetyl-CoA + Orthophosphate <=> CoA + Acetyl phosphate (R00230, EC 2.3.1.8). Catalysed by phosphate acetyltransferase: eutD (QR42_17135).
2) Acetyl phosphate <=> Acetate. ATP + Acetate <=> ADP + Acetyl phosphate (R00315, EC 2.7.2.1). Catalysed by acetate kinase: QR42_13005.

Reaction sequence 10 (genes listed for only part of it):
1) CO2 + D-Ribulose 1,5-bisphosphate => 3-Phospho-D-glycerate. Reaction R00024. No gene is listed for this step.
2) 3-Phospho-D-glycerate <=> 3-Phospho-D-glyceroyl phosphate. Reaction R01512 (pgk), as in step 7 of reaction sequence 2.
3) 3-Phospho-D-glyceroyl phosphate <=> D-Glyceraldehyde 3-phosphate. Reaction R01061 (QR42_15405, QR42_12850), as in step 6 of reaction sequence 2. Alternatively: Reaction R01063 (QR42_12850), as in step 6 of reaction sequence 2.
4) D-Glyceraldehyde 3-phosphate <=> Glycerone phosphate. Reaction R01015 (tpiA), as in step 5 of reaction sequence 2.
5) D-Glyceraldehyde 3-phosphate + Glycerone phosphate <=> D-Fructose 1,6-bisphosphate. Reaction R01068 (QR42_16840), as in step 4 of reaction sequence 2.
6) D-Fructose 1,6-bisphosphate => D-Fructose 6-phosphate. D-Fructose 1,6-bisphosphate + H2O <=> D-Fructose 6-phosphate + Orthophosphate (R00762, EC 3.1.3.11). Catalysed by fructose-1,6-bisphosphatase II: glpX (QR42_16825).
7) D-Fructose 6-phosphate + D-Glyceraldehyde 3-phosphate <=> D-Erythrose 4-phosphate + D-Xylulose 5-phosphate. Reaction R01067 (QR42_08640), as in step 8 of reaction sequence 1.
8) D-Erythrose 4-phosphate + Glycerone phosphate => Sedoheptulose 1,7-bisphosphate. Sedoheptulose 1,7-bisphosphate <=> Glycerone phosphate + D-Erythrose 4-phosphate (R01829, EC 4.1.2.13). Catalysed by fructose-bisphosphate aldolase, class II: QR42_16840.
9) From the product of step 7: D-Erythrose 4-phosphate + D-Fructose 6-phosphate <=> Sedoheptulose 7-phosphate + D-Glyceraldehyde 3-phosphate. Reaction R08575 (QR42_16835), as in step 7 of reaction sequence 1.
10) From the product of step 8: Sedoheptulose 1,7-bisphosphate => Sedoheptulose 7-phosphate. Reaction R01845. No gene is listed for this step.
11) Sedoheptulose 7-phosphate + D-Glyceraldehyde 3-phosphate <=> D-Ribose 5-phosphate + D-Xylulose 5-phosphate. Reaction R01641 (QR42_08640), as in step 6 of reaction sequence 1.
12) D-Ribose 5-phosphate <=> D-Ribulose 5-phosphate. Reaction R01056 (QR42_16750), as in step 5 of reaction sequence 1.
13) From the product of step 11: D-Xylulose 5-phosphate <=> D-Ribulose 5-phosphate. Reaction R01529 (QR42_07550), as in step 4 of reaction sequence 1.
14) D-Ribulose 5-phosphate => D-Ribulose 1,5-bisphosphate. Reaction R01523. No gene is listed for this step.

Reaction sequence 11 (genes listed for only part of it):
1) D-Gluconic acid => 2-Dehydro-3-deoxy-D-gluconate. Reaction R01538. No gene is listed for this step.
2) 2-Dehydro-3-deoxy-D-gluconate => 2-Dehydro-3-deoxy-6-phospho-D-gluconate. ATP + 2-Dehydro-3-deoxy-D-gluconate <=> ADP + 2-Dehydro-3-deoxy-6-phospho-D-gluconate (R01541, EC 2.7.1.45). Catalysed by 2-dehydro-3-deoxygluconokinase: QR42_16305.
3) 2-Dehydro-3-deoxy-6-phospho-D-gluconate <=> D-Glyceraldehyde 3-phosphate + Pyruvate (R05605, EC 4.1.2.14). Catalysed by 2-dehydro-3-deoxyphosphogluconate aldolase / (4S)-4-hydroxy-2-oxoglutarate aldolase: QR42_16300.
4) D-Glyceraldehyde 3-phosphate <=> 3-Phospho-D-glyceroyl phosphate. Reaction R01061 (QR42_15405, QR42_12850), as in step 6 of reaction sequence 2. Alternatively: Reaction R01063 (QR42_12850), as in step 6 of reaction sequence 2.
5) 3-Phospho-D-glyceroyl phosphate <=> 3-Phospho-D-glycerate. Reaction R01512 (pgk), as in step 7 of reaction sequence 2.

Further reactions:
  Acetyl-CoA => Malonyl-CoA. ATP + Acetyl-CoA + HCO3- <=> ADP + Orthophosphate + Malonyl-CoA (R00742, EC 6.4.1.2). Catalysed by acetyl-CoA carboxylase, biotin carboxylase subunit: QR42_09085, QR42_10950; acetyl-CoA carboxylase carboxyl transferase subunit alpha: QR42_05790, QR42_12925; acetyl-CoA carboxylase carboxyl transferase subunit beta: QR42_12930; acetyl-CoA carboxylase biotin carboxyl carrier protein: QR42_09080, QR42_10955.
  Propanoyl-CoA => (S)-Methylmalonyl-CoA. ATP + Propanoyl-CoA + HCO3- <=> ADP + Orthophosphate + (S)-Methylmalonyl-CoA (R01859, EC 6.4.1.3). Catalysed by propionyl-CoA carboxylase beta subunit: QR42_10780.
  (S)-Methylmalonyl-CoA => (R)-Methylmalonyl-CoA. (R)-Methylmalonyl-CoA <=> (S)-Methylmalonyl-CoA (R02765, EC 5.1.99.1). Catalysed by methylmalonyl-CoA/ethylmalonyl-CoA epimerase: QR42_10785.
  Crotonoyl-CoA <=> (S)-3-Hydroxybutanoyl-CoA. (S)-3-Hydroxybutanoyl-CoA <=> Crotonoyl-CoA + H2O (R03026, EC 4.2.1.150). Catalysed by short-chain-enoyl-CoA hydratase: QR42_09070.
  (S)-3-Hydroxybutanoyl-CoA <=> Acetoacetyl-CoA. (S)-3-Hydroxybutanoyl-CoA + NAD+ <=> Acetoacetyl-CoA + NADH + H+ (R01975, EC 1.1.1.35). Catalysed by 3-hydroxyacyl-CoA dehydrogenase: QR42_14900.
  Acetoacetyl-CoA <=> Acetyl-CoA. 2 Acetyl-CoA <=> CoA + Acetoacetyl-CoA (R00238, EC 2.3.1.9). Catalysed by acetyl-CoA C-acetyltransferase: QR42_12030, QR42_16885.
  (2S)-Ethylmalonyl-CoA <=> (2R)-Ethylmalonyl-CoA (R09979, EC 5.1.99.1). Catalysed by methylmalonyl-CoA/ethylmalonyl-CoA epimerase: QR42_10785.
  Pyruvate => Oxaloacetate. ATP + Pyruvate + HCO3- <=> ADP + Orthophosphate + Oxaloacetate (R00344, EC 6.4.1.1). Catalysed by pyruvate carboxylase: QR42_07050.
  Hydrogen peroxide => Oxygen. 2 Hydrogen peroxide <=> Oxygen + 2 H2O (R00009, EC 1.11.1.6). Catalysed by catalase: QR42_04645, QR42_18570.
  Glycine => L-Serine. 5,10-Methylenetetrahydrofolate + Glycine + H2O <=> Tetrahydrofolate + L-Serine (R00945, EC 2.1.2.1). Catalysed by glycine hydroxymethyltransferase: QR42_02335, QR42_16740.
  (S)-Malate <=> Pyruvate. (S)-Malate + NAD+ <=> Pyruvate + CO2 + NADH + H+ (R00214, EC 1.1.1.38). Catalysed by malate dehydrogenase (oxaloacetate-decarboxylating): QR42_12935, QR42_13285, QR42_16805.
  Acetate => Acetyl-CoA. ATP + Acetate + CoA <=> AMP + Diphosphate + Acetyl-CoA (R00235, EC 6.2.1.1). Catalysed by acetyl-CoA synthetase: QR42_09060, QR42_13115, QR42_13195.
  Formate + Tetrahydrofolate => 10-Formyltetrahydrofolate. Tetrahydrofolate + Formate + ATP <=> ADP + Orthophosphate + 10-Formyltetrahydrofolate (R00943, EC 6.3.4.3). Catalysed by formate--tetrahydrofolate ligase: QR42_09785.
  10-Formyltetrahydrofolate => 5,10-Methenyltetrahydrofolate. 5,10-Methenyltetrahydrofolate + H2O <=> 10-Formyltetrahydrofolate + H+ (R01655, EC 3.5.4.9). Catalysed by methylenetetrahydrofolate dehydrogenase (NADP+) / methenyltetrahydrofolate cyclohydrolase: QR42_10935.
  5,10-Methenyltetrahydrofolate => 5,10-Methylenetetrahydrofolate. 5,10-Methylenetetrahydrofolate + NADP+ <=> 5,10-Methenyltetrahydrofolate + NADPH (R01220, EC 1.5.1.5). Catalysed by methylenetetrahydrofolate dehydrogenase (NADP+) / methenyltetrahydrofolate cyclohydrolase: QR42_10935.
  Propanoyl-CoA => Propenoyl-CoA. Electron-transferring flavoprotein + Propanoyl-CoA <=> Reduced electron-transferring flavoprotein + Propenoyl-CoA (R04432, EC 1.3.8.1). Catalysed by butyryl-CoA dehydrogenase: QR42_16870.
  3-Oxopropanoate => Acetyl-CoA. 3-Oxopropanoate + CoA + NAD+ <=> Acetyl-CoA + CO2 + NADH + H+ (R00705, EC 1.2.1.18, 1.2.1.27). Catalysed by malonate-semialdehyde dehydrogenase (acetylating) / methylmalonate-semialdehyde dehydrogenase: QR42_08900.
  3-Oxopropanoate => Acetyl-CoA. 3-Oxopropanoate + CoA + NADP+ <=> Acetyl-CoA + CO2 + NADPH + H+ (R00706, EC 1.2.1.18). Catalysed by malonate-semialdehyde dehydrogenase (acetylating) / methylmalonate-semialdehyde dehydrogenase: QR42_08900.
  Oxaloacetate => Phosphoenolpyruvate. ATP + Oxaloacetate <=> ADP + Phosphoenolpyruvate + CO2 (R00341, EC 4.1.1.49). Catalysed by phosphoenolpyruvate carboxykinase (ATP): QR42_13570.
  D-Ribose 5-phosphate <=> 5-Phospho-alpha-D-ribose 1-diphosphate. ATP + D-Ribose 5-phosphate <=> AMP + 5-Phospho-alpha-D-ribose 1-diphosphate (R01049, EC 2.7.6.1). Catalysed by ribose-phosphate pyrophosphokinase: QR42_00320.
  Pyruvate => Acetyl-CoA. Pyruvate + CoA + NAD+ <=> Acetyl-CoA + CO2 + NADH + H+ (R00209, EC 1.2.1.104). Catalysed by pyruvate dehydrogenase E1 component subunit alpha: QR42_06920; pyruvate dehydrogenase E1 component subunit beta: QR42_06925; dihydrolipoyl dehydrogenase: acoL, QR42_05890, QR42_06085, QR42_06935, QR42_10845; pyruvate dehydrogenase E2 component (dihydrolipoyllysine-residue acetyltransferase): QR42_02680, QR42_06080, QR42_06930.
  Butanoyl-CoA => Crotonoyl-CoA. Butanoyl-CoA + FAD <=> FADH2 + Crotonoyl-CoA (R01175, EC 1.3.8.1). Catalysed by butyryl-CoA dehydrogenase: QR42_16870.
  (S)-3-Hydroxybutanoyl-CoA <=> Acetoacetyl-CoA. (S)-3-Hydroxybutanoyl-CoA + NADP+ <=> Acetoacetyl-CoA + NADPH + H+ (R01976, EC 1.1.1.157). Catalysed by 3-hydroxybutyryl-CoA dehydrogenase: QR42_16880.
  2-Oxoglutarate => Succinyl-CoA. 2-Oxoglutarate + CoA + NAD+ <=> Succinyl-CoA + CO2 + NADH + H+ (R08549, EC 1.2.1.105). Catalysed by 2-oxoglutarate dehydrogenase E1 component: QR42_09475; dihydrolipoyl dehydrogenase: acoL, QR42_05890, QR42_06085, QR42_06935, QR42_10845; 2-oxoglutarate dehydrogenase E2 component (dihydrolipoamide succinyltransferase): QR42_09470.
  alpha-D-Glucose 6-phosphate <=> beta-D-Fructose 6-phosphate (R02740, EC 5.3.1.9). Catalysed by glucose-6-phosphate isomerase: QR42_14225.
  L-Serine => Ammonia + Pyruvate. L-Serine <=> Pyruvate + Ammonia (R00220, EC 4.3.1.17, 4.3.1.19). Catalysed by L-serine dehydratase: QR42_07580, QR42_07585; threonine dehydratase: QR42_09715.
  D-Gluconic acid => 6-Phospho-D-gluconate. ATP + D-Gluconic acid <=> ADP + 6-Phospho-D-gluconate (R01737, EC 2.7.1.12). Catalysed by gluconokinase: QR42_18010.
  Formaldehyde => Formate. Formaldehyde + NAD+ + H2O <=> Formate + NADH + H+ (R00604, EC 1.2.1.46). Catalysed by glutathione-independent formaldehyde dehydrogenase: QR42_11945.
  Formaldehyde => Formate. S-(Hydroxymethyl)glutathione + NAD+ <=> S-Formylglutathione + NADH + H+ (R06983, EC 1.1.1.284). Catalysed by S-(hydroxymethyl)glutathione dehydrogenase / alcohol dehydrogenase: QR42_01475.
  Links beta-D-Glucose and D-Glucono-1,5-lactone. beta-D-Glucose + NAD+ <=> D-Glucono-1,5-lactone + NADH + H+ (R01520, EC 1.1.1.47). Catalysed by glucose 1-dehydrogenase: QR42_01595, QR42_10735.
  Links beta-D-Glucose and D-Glucono-1,5-lactone. beta-D-Glucose + NADP+ <=> D-Glucono-1,5-lactone + NADPH + H+ (R01521, EC 1.1.1.47). Catalysed by glucose 1-dehydrogenase: QR42_01595, QR42_10735.

Name of this pathway: Carbon metabolism - Bacillus sp. WP8
KEGG pathway bacw01200
Class: Pathway map

Carbon metabolism is the most basic aspect of life. This map presents an overall view of central carbon metabolism, where the number of carbons is shown for each compound denoted by a circle, excluding a cofactor (CoA, CoM, THF, or THMPT) that is replaced by an asterisk. The map contains carbon utilization pathways of glycolysis (map00010), pentose phosphate pathway (map00030), and citrate cycle (map00020), and six known carbon fixation pathways (map00710 and map00720) as well as some pathways of methane metabolism (map00680). The six carbon fixation pathways are: (1) reductive pentose phosphate cycle (Calvin cycle) in plants and cyanobacteria that perform oxygenic photosynthesis, (2) reductive citrate cycle in photosynthetic green sulfur bacteria and some chemolithoautotrophs, (3) 3-hydroxypropionate bi-cycle in photosynthetic green nonsulfur bacteria, two variants of 4-hydroxybutyrate pathways in Crenarchaeota called (4) hydroxypropionate-hydroxybutyrate cycle and (5) dicarboxylate-hydroxybutyrate cycle, and (6) reductive acetyl-CoA pathway in methanogenic bacteria.

Modules complete in this genome:
  Serine biosynthesis, glycerate-3P => serine (M00020)
  Cysteine biosynthesis, serine => cysteine (M00021)
  Formaldehyde assimilation, ribulose monophosphate pathway (M00345)
  Citrate cycle, first carbon oxidation, oxaloacetate => 2-oxoglutarate (M00010)
  Citrate cycle, second carbon oxidation, 2-oxoglutarate => oxaloacetate (M00011)
  Glycolysis, core module involving three-carbon compounds (M00002)
  Pentose phosphate pathway (Pentose phosphate cycle) (M00004)
  PRPP biosynthesis, ribose-5P => PRPP (M00005)
  Pentose phosphate pathway, oxidative phase, glucose-6P => ribulose-5P (M00006)
  Glycolysis (Embden-Meyerhof pathway), glucose => pyruvate (M00001)
  Pentose phosphate pathway, non-oxidative phase, fructose-6P => ribose-5P (M00007)
  Citrate cycle (TCA cycle, Krebs cycle) (M00009)
  Glycine cleavage system (M00621)
  Phosphate acetyltransferase-acetate kinase pathway, acetyl-CoA => acetate (M00579)
  Pyruvate oxidation, pyruvate => acetyl-CoA (M00307)
  Methylcitrate cycle (M00982)
